AGORA 1.03 Bacillus nealsonii AAU1: Reactions with no subsystem
Organism: Bacillus nealsonii AAU1
17 reactions and 35 genes.

- ADP [cytosol] + 4 proton [extracellular space] + hydrogenphosphate [cytosol] => ATP [cytosol] + Water [cytosol] + 3 proton [cytosol]. ATP synthase (four protons for one ATP), encoded by g.31084.CDS.4871 and g.31084.CDS.4009 and unknown gene and g.31084.CDS.4564 and unknown genes and g.31084.CDS.4002 and unknown gene and g.31084.CDS.4878.
- 2 proton [cytosol] + 0.5 O2 [cytosol] + Ubiquinol-8 [cytosol] => Water [cytosol] + 2 proton [extracellular space] + Ubiquinone-8 [cytosol]. cytochrome oxidase bd (ubiquinol-8: 2 protons), encoded by ((g.31084.CDS.1162 or g.31084.CDS.4414) and (g.31084.CDS.1999 or g.31084.CDS.4334)) or (g.31084.CDS.1069 and unknown genes and (g.31084.CDS.4265 or g.31084.CDS.1990 or g.31084.CDS.4145) and unknown gene and (g.31084.CDS.5140 or g.31084.CDS.4033)).
- 4 proton [cytosol] + Menaquinol 7 [cytosol] + 0.5 O2 [cytosol] => Water [cytosol] + 4 proton [extracellular space] + Menaquinone 7 [cytosol]. menaquinol oxidase (7:2 protons), encoded by (g.31084.CDS.353 or g.31084.CDS.4106) and (g.31084.CDS.4761 or g.31084.CDS.692) and (g.31084.CDS.4635 or g.31084.CDS.639) and (g.31084.CDS.191 or g.31084.CDS.4374).
- Reduced FMN + Isethionic acid + O2 => FMN + glycolaldehyde + Water + proton + Sulfite in the cytosol. FMNH2-dependent monooxygenase (EC 1.14.14.5), encoded by g.31084.CDS.4691.
- Reduced FMN + methanesulfonate + O2 => formaldehyde + FMN + Water + proton + Sulfite in the cytosol. FMNH2-dependent monooxygenase (methanesulfonate) (EC 1.14.14.34, 1.14.14.5, 1.14.14.), encoded by g.31084.CDS.4691.
- ethanesulfonate + Reduced FMN + O2 => acetaldehyde + FMN + Water + proton + Sulfite in the cytosol. FMNH2-dependent monooxygenase (ethanesulfonate), encoded by g.31084.CDS.4691.
- butanesulfonate + Reduced FMN + O2 => Butanal + FMN + Water + proton + Sulfite in the cytosol. FMNH2-dependent monooxygenase (butanesulfonate) (EC 1.14.14.5), encoded by g.31084.CDS.4691.
- Reduced FMN + hexanesulfonate + O2 => FMN + Water + proton + hexanal + Sulfite in the cytosol. FMN-dependent monooxygenase (hexanesulfonate), encoded by g.31084.CDS.4691.
- Reduced FMN + O2 + sulfoacetate => FMN + glyoxylate + Water + proton + Sulfite in the cytosol. FMNH2-dependent monooxygenase (sulfoacetate), encoded by g.31084.CDS.4691.
- Hydrogen [cytosol] + 2 proton [cytosol] + Ubiquinone-8 [cytosol] => 2 proton [extracellular space] + Ubiquinol-8 [cytosol]. hydrogenase (ubiquinone-8: 2 protons), encoded by unknown genes and (g.31084.CDS.4334 or g.31084.CDS.1999) and unknown genes.
- proton + Nicotinamide adenine dinucleotide - reduced + Ubiquinone-8 => Nicotinamide adenine dinucleotide + Ubiquinol-8 in the cytosol. NADH dehydrogenase (ubiquinone-8 ), encoded by g.31084.CDS.4736 or g.31084.CDS.4812 or g.31084.CDS.2056 or g.31084.CDS.3365 or g.31084.CDS.7 or g.31084.CDS.1692 or g.31084.CDS.1960 or g.31084.CDS.2874 or g.31084.CDS.4367.
- 2-Demethylmenaquinone 8 + proton + Nicotinamide adenine dinucleotide - reduced => 2-Demethylmenaquinol 8 + Nicotinamide adenine dinucleotide in the cytosol. NADH dehydrogenase (demethylmenaquinone-8 & 0 protons), encoded by g.31084.CDS.2874 or g.31084.CDS.4367 or g.31084.CDS.1692 or g.31084.CDS.1960 or g.31084.CDS.3365 or g.31084.CDS.7 or g.31084.CDS.4736 or g.31084.CDS.4812 or g.31084.CDS.2056.
- 5 proton + 3 Nicotinamide adenine dinucleotide - reduced + Nitrite => 2 Water + 3 Nicotinamide adenine dinucleotide + Ammonium in the cytosol. nitrite Reductase (NADH) (EC 1.7.1.15, 1.7.1.4), encoded by unknown gene and g.31084.CDS.3945 and g.31084.CDS.3926.
- 5 proton + 3 Nicotinamide adenine dinucleotide phosphate - reduced + Nitrite => 2 Water + 3 Nicotinamide adenine dinucleotide phosphate + Ammonium in the cytosol. Nitrite reductase (NADP) (EC 1.7.1.4), encoded by g.31084.CDS.3926 or g.31084.CDS.3945.
- 2 proton [cytosol] + Menaquinol 8 [cytosol] + 0.5 O2 [cytosol] => Water [cytosol] + 2 proton [extracellular space] + Menaquinone 8 [cytosol]. cytochrome oxidase bd (menaquinol-8: 2 protons), encoded by (g.31084.CDS.1999 or g.31084.CDS.4334) or (g.31084.CDS.1162 or g.31084.CDS.4414) or g.31084.CDS.1069.
- proton + Menaquinone 8 + Nicotinamide adenine dinucleotide - reduced => Menaquinol 8 + Nicotinamide adenine dinucleotide in the cytosol. NADH dehydrogenase (menaquinone-8 & 0 protons), encoded by g.31084.CDS.1692 or g.31084.CDS.1960 or g.31084.CDS.2874 or g.31084.CDS.4367 or g.31084.CDS.4736 or g.31084.CDS.4812 or g.31084.CDS.2056 or g.31084.CDS.3365 or g.31084.CDS.7.
- 0.0079397 10-Formyltetrahydrofolate + 0.0079397 2-Demethylmenaquinone 8 + 0.0079397 5-Methyltetrahydrofolate + 0.0079397 acyl carrier protein + 0.0018061 Peptidoglycan polymer (n subunits) + 0.0079397 Adenosylcobalamin + 0.0018061 Anteisoheptadecanoyllipoteichoic acid (n=24), linked, unsubstituted + 0.0018061 Anteisoheptadecanoyllipoteichoic acid (n=24), linked, N-acetyl-D-glucosamine + 0.0018061 Anteisoheptadecanoyllipoteichoic acid (n=24), linked, D-alanine substituted + 0.0018061 Anteisoheptadecanoyllipoteichoic acid (n=24), linked, glucose substituted + 0.26756 L-alanine + 0.0079397 S-Adenosyl-L-methionine + 0.1934 L-argininium(1+) + 0.14833 L-asparagine + 0.14833 L-aspartate(1-) + 41.2914 ATP + 0.0079397 calcium(2+) + 0.0079397 Chloride + 0.0085871 cardiolipin (tetraoctadecanoyl, n-C18:0) + 0.0085871 cardiolipin (14-methyl-hexadecanoyl, anteiso-C17) + 0.0085871 cardiolipin (15-methyl-hexadecanoyl, iso-C17) + 0.0079397 Coenzyme A + 0.0079397 Co2+ + 0.026124 CTP + 0.0079397 Cu2+ + 0.056954 L-cysteine + 0.017443 dATP + 0.0094343 dCTP + 0.0094343 dGTP + DNA replication + 0.017443 dTTP + 0.0079397 Flavin adenine dinucleotide oxidized + 0.0079397 Fe2+ + 0.0079397 Fe3+ + 0.26101 L-glutamine + 0.26101 L-glutamate(1-) + 0.40933 Glycine + 0.0018061 glycerol teichoic acid (n=45), linked, unsubstituted + 0.0018061 glycerol teichoic acid (n=45), linked, D-ala substituted + 0.0018061 glycerol teichoic acid (n=45), linked, glucose substituted + 0.0079397 Reduced glutathione + 0.042403 GTP + 41.257 proton + 0.081948 L-histidine + 0.0018061 Isoheptadecanoyllipoteichoic acid (n=24), linked, unsubstituted + 0.0018061 Isoheptadecanoyllipoteichoic acid (n=24), linked, N-acetyl-D-glucosamine + 0.0018061 Isoheptadecanoyllipoteichoic acid (n=24), linked, D-alanine substituted + 0.0018061 Isoheptadecanoyllipoteichoic acid (n=24), linked, glucose substituted + 0.27043 L-isoleucine + 0.0079397 potassium + 0.34746 L-leucine + 0.3237 L-lysinium(1+) + 0.1135 L-methionine + 0.0079397 magnesium + 0.0079397 Mn2+ + 0.0079397 Menaquinone 8 + 0.0079397 Nicotinamide adenine dinucleotide + 0.0079397 Nicotinamide adenine dinucleotide phosphate + 0.0085871 phosphatidylethanolamine (dioctadecanoyl, n-C18:0) + 0.0085871 Phosphatidylethanolamine (14-methyl-hexadecanoyl, anteiso-C17) + 0.0085871 Phosphatidylethanolamine (15-methyl-hexadecanoyl, iso-C17) + 0.0085871 Phosphatidylglycerol (dioctadecanoyl, n-C18:0) + 0.0085871 Phosphatidylglycerol (14-methyl-hexadecanoyl, anteiso-C17) + 0.0085871 Phosphatidylglycerol (15-methyl-hexadecanoyl, iso-C17) + 0.17619 L-phenylalanine + 0.0079397 Protoheme + 0.16103 L-proline + Protein biosynthesis + 0.0079397 Putrescine + 0.0079397 Pyridoxal 5-phosphate + 0.0079397 Ubiquinone-8 + 0.0079397 Riboflavin + RNA transcription + 0.21675 L-serine + 0.0079397 Siroheme + 0.0079397 sulfate + 0.0079397 Spermidine + 0.0018061 Stearoyllipoteichoic acid (n=24), linked, unsubstituted + 0.0018061 Stearoyllipoteichoic acid (n=24), linked, N-acetyl-D-glucosamine + 0.0018061 Stearoyllipoteichoic acid (n=24), linked, D-alanine substituted + 0.0018061 Stearoyllipoteichoic acid (n=24), linked, glucose substituted + 0.0018061 minor teichoic acid (acetylgalactosamine glucose phosphate, n=30) + 0.0079397 5,6,7,8-Tetrahydrofolate + 0.0079397 Thiamine diphosphate + 0.18684 L-threonine + 0.054496 L-tryptophan + 0.11104 L-tyrosine + 0.0018061 Undecaprenyl diphosphate + 0.028225 UTP + 0.30772 L-valine + 0.0079397 Zinc => 0.0072242 Peptidoglycan polymer (n-1 subunits) + 41.257 ADP + 0.0079397 apoprotein + Produced biomass + 0.0079397 Cobinamide + 0.0079397 5,6-Dimethylbenzimidazole + 45.354 Water + 41.2491 hydrogenphosphate + 0.1849 Diphosphate in the cytosol. biomass062, no gene assigned.

Genes: g.31084.CDS.4871, g.31084.CDS.4009, g.31084.CDS.4564, g.31084.CDS.4002, g.31084.CDS.4878, g.31084.CDS.1162, g.31084.CDS.4414, g.31084.CDS.1999, g.31084.CDS.4334, g.31084.CDS.1069, g.31084.CDS.4265, g.31084.CDS.1990, g.31084.CDS.4145, g.31084.CDS.5140, g.31084.CDS.4033, g.31084.CDS.353, g.31084.CDS.4106, g.31084.CDS.4761, g.31084.CDS.692, g.31084.CDS.4635, g.31084.CDS.639, g.31084.CDS.191, g.31084.CDS.4374, g.31084.CDS.4691, g.31084.CDS.1692, g.31084.CDS.1960, g.31084.CDS.2874, g.31084.CDS.4367, g.31084.CDS.4736, g.31084.CDS.4812, g.31084.CDS.2056, g.31084.CDS.3365, g.31084.CDS.7, g.31084.CDS.3945, g.31084.CDS.3926